One subsystem of Microcystis_aeruginosa_PCC_9432_net_KBase_model (jackmeersman/ComputationalBiologyResearch), a genome-scale metabolic model of Microcystis aeruginosa PCC 9432: 7 reactions and 6 genes.
The model file names no subsystems; reactions are grouped by the subsystem or pathway that their identifiers have in BiGG, VMH, KEGG or MetaCyc, so a group may be only a fragment of its pathway.

1. maltose glucohydrolase, EC 3.2.1.20
   H2O + Maltose => 2 D-Glucose  (cytosol_0)
   Genes: kb|g.24951.CDS.664

2. Amylomaltase (maltotetraose), EC 2.4.1.25, 2.4.1.8, 3.2.1.20
   Maltose + Maltotetraose <=> D-Glucose + Maltopentaose  (cytosol_0)
   Genes: kb|g.24951.CDS.3533

3. Amylomaltase (maltopentaose), EC 2.4.1.25, 2.4.1.8, 3.2.1.20
   Maltose + Maltopentaose <=> D-Glucose + Maltohexaose  (cytosol_0)
   Genes: kb|g.24951.CDS.3533

4. Amylomaltase (maltotriose), EC 2.4.1.25, 2.4.1.8, 3.2.1.20
   Maltose + Amylotriose <=> D-Glucose + Maltotetraose  (cytosol_0)
   Genes: kb|g.24951.CDS.3533

5. ATP alpha D glucose 1 phosphate adenylyltransferase, EC 2.7.7.27
   ATP + Glucose-1-phosphate <=> PPi + ADPglucose  (cytosol_0)
   Genes: kb|g.24951.CDS.1022

6. 3 phospho D glyceroyl phosphate alpha D glucose 1 phosphate 6 phosphotransferase, EC 2.7.1.106
   H+ + Glucose-1-phosphate + 1,3-Bisphospho-D-glycerate <=> 3-Phosphoglycerate + alpha-D-glucose-1,6-biphosphate  (cytosol_0)
   Genes: kb|g.24951.CDS.2727 or kb|g.24951.CDS.1999

7. beta-D-Glucose 1-phosphate 1,6-phosphomutase, EC 5.4.2.6
   beta-D-Glucose 1-phosphate <=> beta-D-Glucose 6-phosphate  (cytosol_0)
   Genes: ((kb|g.24951.CDS.3410)) or ((kb|g.24951.CDS.3410))

Genes: kb|g.24951.CDS.664, kb|g.24951.CDS.3533, kb|g.24951.CDS.1022, kb|g.24951.CDS.2727, kb|g.24951.CDS.1999, kb|g.24951.CDS.3410

Subsystem: Starch and sucrose metabolism